2015_04_24_model (marichards/methanococcus), a genome-scale metabolic model of an organism or community that the file does not name: subsystems with one or two reactions
The model file names no subsystems; reactions are grouped by the subsystem or pathway that their identifiers have in BiGG, VMH, KEGG or MetaCyc, so a group may be only a fragment of its pathway.

Benzoate degradation
- H + 4-Carboxymuconolactone → 3-oxoadipate-enol-lactone + CO2 in the cytosol. 4-Carboxymuconolactone carboxy-lyase (EC 4.1.1.44), encoded by mmp0807 or mmp0486.

Lysine degradation
- L-Lysine ⇌ L-beta-Lysine in the cytosol. L-Lysine 2,3-aminomutase (EC 5.4.3.2), encoded by mmp0861.

Selenocompound metabolism
- H2O + ATP + Selenide ⇌ 2 H + Phosphate + AMP + Selenophosphate in the cytosol. ATP:selenide, water phosphotransferase (EC 2.7.9.3), encoded by mmp1723.

superpathway of chorismate metabolism
- H2O + GTP → H + Formate + 7_8-Dihydroneopterin_3'-triphosphate in the cytosol. GTP 7,8-8,9-dihydrolase (EC 3.5.4.16), encoded by mmp0034.
- H + Farnesylfarnesylgeraniol + 1-4-Dihydroxy-2-naphthoate → CO2 + PPi + 2-Demethylmenaquinol_8 in the cytosol. 1,4-dihydroxy-2-naphthoate octaprenyltransferase (EC 2.5.1.74), no gene assigned.

D-Alanine metabolism
- L-Alanine ⇌ D-Alanine in the cytosol. L-Alanine racemase (EC 5.1.1.1), encoded by mmp1512.

Vitamin B6 metabolism
- H2O + 4-Phosphonooxy-threonine → H + Phosphate + 4-Hydroxy-L-threonine in the cytosol. O-Phospho-4-hydroxy-L-threonine phospho-lyase (adding water) (EC 4.2.3.1), encoded by mmp0135.
- L-Glutamine + Glyceraldehyde3-phosphate + D-Ribulose5-phosphate → 2 H + 3 H2O + Phosphate + L-Glutamate + Pyridoxal_phosphate in the cytosol. rxn05144, encoded by mmp0103 or mmp1656.

Glycerolipid metabolism
- NAD + Glycerol ⇌ H + NADH + D-Glyceraldehyde in the cytosol. Glycerol:NAD+ oxidoreductase (EC 1.1.1.1, 1.1.1.2, 1.1.1.21, 1.1.1.72), encoded by mmp0802.

Butanoate metabolism
- H + CoA + ATP + Acetoacetate → PPi + AMP + Acetoacetyl-CoA in the cytosol. Acetoacetate:CoA ligase (AMP-forming) (EC 6.2.1.16), encoded by mmp0566.

Nitrogen metabolism
- 16 H2O + 16 ATP + 4 Reducedferredoxin + N2 → 6 H + 16 Phosphate + 16 ADP + 2 NH3 + 4 Oxidizedferredoxin + H2 in the cytosol. reduced ferredoxin:dinitrogen oxidoreductase (ATP-hydrolysing) (EC 1.18.6.1), encoded by mmp0853 and mmp0856 and mmp0857 and mmp0858 and mmp0859 and mmp0860.
- CO2 + H2O → H + H2CO3 in the cytosol. Carbonic acid hydro-lyase (EC 4.2.1.1), encoded by mmp1299 or mmp0049.

Carbon fixation in photosynthetic organisms
- D-fructose-6-phosphate + Glyceraldehyde3-phosphate ⇌ D-Xylulose5-phosphate + D-Erythrose4-phosphate in the cytosol. D-Fructose 6-phosphate:D-glyceraldehyde-3-phosphate glycolaldehyde (EC 2.2.1.1), encoded by mmp1113 or mmp1115.

long-chain fatty acid activation
- H + CoA + ATP + Octadecanoate (n-C18:0) → PPi + AMP + Stearyl CoA n C180CoA C39H66N7O17P3S in the cytosol. fatty-acid--CoA ligase (octadecanoate) (EC 6.2.1.3), encoded by mmp0566.
- H + CoA + ATP + Myristic_acid → PPi + AMP + Myristoyl-CoA in the cytosol. fatty-acid--CoA ligase (tetradecanoate) (EC 6.2.1.3), encoded by mmp0566.

Pentose and glucuronate interconversions
- UTP + Glucose-1-phosphate ⇌ PPi + UDP-glucose in the cytosol. UTP:alpha-D-glucose-1-phosphate uridylyltransferase (EC 2.7.7.9), encoded by mmp1091.
- H2O + 2 NAD + UDP-glucose ⇌ 3 H + 2 NADH + UDPglucuronate in the cytosol. UDPglucose:NAD+ oxidoreductase (EC 1.1.1.22), encoded by mmp0706.

superpathway of purine nucleotides de novo biosynthesis II
- Formate + ATP + GAR → H + Phosphate + ADP + N-Formyl-GAR in the cytosol. glycinamide ribonucleotide transformylase (EC 2.1.2.-), encoded by mmp0123.

Fatty acid biosynthesis
- H + CoA + ATP + Palmitate → PPi + AMP + Palmitoyl-CoA in the cytosol. Palmitate:CoA ligase (AMP-forming) (EC 6.2.1.3), encoded by mmp0566.
- CO2 + CoA + Acetoacetyl-ACP → H + Acetyl-CoA + Malonyl-acyl-carrierprotein- in the cytosol. beta-ketoacyl-ACP synthase (2) (EC 2.3.1.180), encoded by mmp1211.

Synthesis and degradation of ketone bodies
- Acetyl-CoA + H2O + Acetoacetyl-CoA → H + CoA + HMG-CoA in the cytosol. (S)-3-Hydroxy-3-methylglutaryl-CoA acetoacetyl-CoA-lyase (EC 2.3.3.10, 4.1.3.5), encoded by mmp1211.

Galactose metabolism
- UDP-glucose ⇌ UDP-galactose in the cytosol. UDPglucose 4-epimerase (EC 5.1.3.2), encoded by mmp1090.

Phenylalanine metabolism
- 2-Oxoglutarate + L-Phenylalanine ⇌ L-Glutamate + Phenylpyruvate in the cytosol. L-Phenylalanine:2-oxoglutarate aminotransferase (EC 2.6.1.1, 2.6.1.9, 2.6.1.5, 2.6.1.57, 2.6.1.58), encoded by mmp1072 or (mmp1216 and mmp1527).
- CoA + NAD + Acetaldehyde ⇌ H + Acetyl-CoA + NADH in the cytosol. acetaldehyde:NAD+ oxidoreductase (CoA-acetylating) (EC 1.2.1.10), encoded by mmp1423.

Polyketide sugar unit biosynthesis
- 2-Oxoglutarate + dTDP-4-amino-4_6-dideoxy-D-glucose ⇌ L-Glutamate + dTDP-4-oxo-6-deoxy-D-glucose in the cytosol. dTDP-4-amino-4,6-dideoxy-D-glucose:2-oxoglutarate aminotransferase (EC 2.6.1.33), encoded by mmp0351.

enterobacterial common antigen biosynthesis
- UDP-N-acetylglucosamine + Undecaprenylphosphate ⇌ UMP + Undecaprenyl_diphospho_N-acetyl-glucosamine in the cytosol. UDP-N-acetylglucosamine:undecaprenylphosphate N-acetylglucosamine -1-phosphate transferase (EC 2.7.8.33), encoded by mmp1423.

rubber biosynthesis
- Isopentenyldiphosphate + Farnesyldiphosphate → PPi + trans_trans_cis-Geranylgeranyl_diphosphate in the cytosol. Farnesyl diphosphate:Isopentenyl diphosphate farnesyl transferase (EC 2.5.1.-), encoded by mmp1345.

Carbon fixation pathways in prokaryotes
- Fumarate + FADH2 → Succinate + FAD in the cytosol. Succinate:(acceptor) oxidoreductase (EC 1.3.99.1), encoded by mmp1277 and mmp1067.

(aminomethyl)phosphonate degradation
- H2O + PPi → 2 H + 2 Phosphate in the cytosol. Pyrophosphate phosphohydrolase (EC 3.6.1.1), encoded by mmp0219.

Sulfur metabolism
- 4 H + Sulfite + 3 NADPH → 3 H2O + 3 NADP + H2S in the cytosol. hydrogen-sulfide:NADP+ oxidoreductase (EC 1.8.1.2, 1.8.2.2), encoded by mmp0078.

heptadecane biosynthesis
- H + ATP + Octadecanoate (n-C18:0) + ACP → PPi + AMP + Octadecanoyl-ACP in the cytosol. acyl-[acyl-carrier-protein] synthetase  (n-C18:0) (EC 6.2.1.20), no gene assigned.

Streptomycin biosynthesis
- TTP + Glucose-1-phosphate → PPi + dTDPglucose in the cytosol. dTTP:alpha-D-glucose-1-phosphate thymidylyltransferase (EC 2.7.7.24, 2.7.7.33), encoded by mmp1076.
- dTDPglucose → H2O + dTDP-4-oxo-6-deoxy-D-glucose in the cytosol. dTDPglucose 4,6-hydro-lyase (EC 4.2.1.46), encoded by mmp1090.

L-lysine biosynthesis I
- L-Aspartate4-semialdehyde + Pyruvate → H + 2 H2O + Dihydrodipicolinate in the cytosol. L-Aspartate-4-semialdehyde hydro-lyase (adding pyruvate and (EC 4.2.1.52), encoded by mmp0576.

L-isoleucine degradation I
- CoA + NAD + 3MOP → CO2 + NADH + 2-Methylbutyryl-CoA in the cytosol. (S)-3-methyl-2-oxopentanoate:NAD+ 2-oxidoreductase (EC 1.2.1.25), encoded by mmp1259.

Lipopolysaccharide biosynthesis
- H2O + D-Glycero-D-manno-heptose1-7-bisphosphate → H + Phosphate + D-Glycero-D-manno-heptose1-phosphate in the cytosol. D-glycero-D-manno-heptose 1,7-bisphosphate phosphatase (EC 3.1.-.-), encoded by mmp0359 and mmp1170 and mmp0590.
- UDP-N-acetylglucosamine + HMA → ACP + UDP-3-O-beta-hydroxymyristoyl-N-acetylglucosamine in the cytosol. (R)-3-Hydroxytetradecanoly-[acyl-carrier-protein]:UDP-N-acetyl- (EC 2.3.1.129), encoded by mmp0350.

superpathway of (Kdo)2-lipid A biosynthesis
- D-Ribulose5-phosphate → D-Arabinose5-phosphate in the cytosol. D-Arabinose-5-phosphate ketol-isomerase (EC 5.3.1.13), encoded by mmp1016.

beta-Alanine metabolism
- H + L-Aspartate → CO2 + beta-Alanine in the cytosol. L-Aspartate 1-carboxy-lyase (EC 4.1.1.11, 4.1.1.15), no gene assigned.
- ATP + Pantoate + beta-Alanine → PPi + AMP + PAN in the cytosol. (R)-Pantoate:beta-alanine ligase (AMP-forming) (EC 6.3.2.1), encoded by mmp0087.

Taurine and hypotaurine metabolism
- ADP + Acetylphosphate → H + Acetate + ATP in the cytosol. ATP:acetate phosphotransferase (EC 2.7.2.1, 2.7.2.15), no gene assigned.

ophiobolin F biosynthesis
- Isopentenyldiphosphate + Geranylgeranyl_diphosphate → PPi + All trans Pentaprenyl diphosphate C25H41O7P2 in the cytosol. GGTT (EC 2.5.1.81), encoded by mmp0045.

Fatty Acid Degradation
- 2 Acetyl-CoA → CoA + Acetoacetyl-CoA in the cytosol. Acetyl-CoA:acetyl-CoA C-acetyltransferase (EC 2.3.1.16, 2.3.1.9), encoded by mmp1212.

Exchange
- 0.246697 L-Arginine + 0.00309647 CoA + 0.127801 L-Methionine + 35.5403 H2O + 0.427934 L-Alanine + 0.211073 L-Threonine + 0.00309647 NADP + 0.00309647 Mg + 0.00309647 NAD + 0.00309647 Riboflavin + 40.1102 ATP + 0.200831 L-Aspartate + 0.50987 Glycine + 0.285438 L-Lysine + 0.179456 L-Serine + 0.00309647 Siroheme + 0.00309647 Fe2 + 0.0841036 CTP + 0.135407 GTP + 0.00309647 Putrescine + 0.00309647 Spermidine + 0.219088 L-Glutamate + 0.219088 L-Glutamine + 0.0214393 dATP + 0.0761465 L-Cysteine + 0.0214393 TTP + 0.375389 L-Leucine + 0.00309647 K + 0.00309647 S-Adenosyl-L-methionine + Protein_biosynthesis + 0.0908319 UTP + 0.120677 L-Tyrosine + DNA_replication + 0.00309647 Co2 + 0.200831 L-Asparagine + 0.0030965 H4MPT + 0.0030965 CoM + 0.00309647 FAD + 0.0472019 L-Tryptophan + 0.0106076 dCTP + 0.00309647 Pyridoxal_phosphate + 0.184355 L-Proline + 0.00309647 TPP + 0.0030965 HTP + 0.0030965 Methanofuran + RNA_transcription + 0.0030965 Coenzyme_F420 + 0.241799 L-Isoleucine + 0.154519 L-Phenylalanine + 0.0106076 dGTP + 0.0792636 L-Histidine + 0.00309647 Cl- + 0.352233 L-Valine + 0.00309647 2-Demethylmenaquinone_8 + 0.00309647 fe3 + 0.00309647 GSH + 0.00309647 Ca2 + 0.00309647 5-Methyltetrahydrofolate + 0.00309647 Tetrahydrofolate + 0.00309647 Calomide + 0.00309647 ACP + 0.00309647 10-Formyltetrahydrofolate + 0.0030965 Factor_430 + 0.0030965 Coenzyme_F420-3 → 40 H + 39.9969 Phosphate + 40 ADP + 0.484612 PPi + 0.00309647 Dimethylbenzimidazole + 0.00309647 apo-ACP + Biomass + 0.00309647 Cobinamide in the cytosol. GramNegativeBiomass auto biomass, no gene assigned.

glycolysis V (Pyrococcus)
- ADP + (2R,3S,4R,5R)-2,3,4,5,6-pentahydroxyhexanal ⇌ D-glucose-6-phosphate + AMP in the cytosol. ADP:D-glucose 6-phosphotransferase (EC 2.7.1.147), encoded by mmp1296.

mixed acid fermentation
- H + Formate → CO2 + H2 in the cytosol. Formate-hydrogen lyase, encoded by mmp1298.

Biosynthesis of unsaturated fatty acids
- H + H2O + L-Glutamate + tetrahydrodipicolinate ⇌ 2-Oxoglutarate + LL-2_6-Diaminopimelate in the cytosol. LL-2,6-diaminoheptanedioate:2-Oxoglutarate aminotransferase (EC 4.2.1.-), encoded by mmp1527.

superpathway of branched chain amino acid biosynthesis
- H + NADPH + 2-Aceto-2-hydroxybutanoate ⇌ NADP + 2_3-Dihydroxy-3-methylvalerate in the cytosol. ketol-acid reductoisomerase (2-Acetolactate) (EC 1.1.1.86), encoded by mmp0654.

Transport, extracellular
- H [cytosol] + Phosphate [cytosol] + ADP [cytosol] + 4 Na [extracellular space] ⇌ H2O [cytosol] + ATP [cytosol] + 4 Na [cytosol]. ATP synthase:Sodium utilizing (EC 3.6.1.15, 3.6.1.3, 3.6.1.5), encoded by mmp1038 and mmp1039 and mmp1040 and mmp1041 and mmp1042 and mmp1043 and mmp1044 and mmp1045 and mmp1046.

Tyrosine metabolism
- H + L-Tyrosine → CO2 + Tyramine in the cytosol. L-Tyrosine carboxylase (EC 4.1.1.25, 4.1.1.28), encoded by mmp0131.